Pathway: Metabolic pathways - Litchfieldia suaedae (part 7 of 7)
KEGG pathway csua01100
Organism: Litchfieldia suaedae (Prokaryotes > Bacteria > Bacilli > Litchfieldia)
The steps and any description are KEGG's general ones. This genome's genes are matched to them by orthology.

Further reactions:
- Raffinose <=> Melibiose. Raffinose + H2O <=> Melibiose + D-Fructose (R02410, EC 3.2.1.26). Catalysed by beta-fructofuranosidase: IM538_12135.
- Stachyose <=> D-Gal alpha 1->6D-Gal alpha 1->6D-Glucose. Stachyose + H2O <=> D-Gal alpha 1->6D-Gal alpha 1->6D-Glucose + D-Fructose (R03635, EC 3.2.1.26). Catalysed by beta-fructofuranosidase: IM538_12135.
- sn-Glycerol 3-phosphate <=> Glycerone phosphate. sn-Glycerol 3-phosphate + NAD+ <=> Glycerone phosphate + NADH + H+ (R00842, EC 1.1.1.94). Catalysed by glycerol-3-phosphate dehydrogenase (NAD(P)+): IM538_15815.
- sn-Glycerol 3-phosphate <=> Glycerone phosphate. sn-Glycerol 3-phosphate + NADP+ <=> Glycerone phosphate + NADPH + H+ (R00844, EC 1.1.1.94). Catalysed by glycerol-3-phosphate dehydrogenase (NAD(P)+): IM538_15815.
- sn-Glycerol 3-phosphate <=> Glycerol. ATP + Glycerol <=> ADP + sn-Glycerol 3-phosphate (R00847, EC 2.7.1.30). Catalysed by glycerol kinase: glpK (IM538_09495).
- sn-Glycerol 3-phosphate <=> Glycerone phosphate. sn-Glycerol 3-phosphate + FAD <=> Glycerone phosphate + FADH2 (R00848, EC 1.1.5.3). Catalysed by glycerol-3-phosphate dehydrogenase: IM538_09500.
- sn-Glycerol 3-phosphate <=> 1-Acyl-sn-glycerol 3-phosphate. Acyl phosphate + sn-Glycerol 3-phosphate <=> 1-Acyl-sn-glycerol 3-phosphate + Orthophosphate (R12241, EC 2.3.1.275). Catalysed by acyl phosphate:glycerol-3-phosphate acyltransferase: plsY (IM538_11500).
- 1,2-Diacyl-sn-glycerol <=> Phosphatidate. ATP + 1,2-Diacyl-sn-glycerol <=> ADP + Phosphatidate (R02240, EC 2.7.1.107). Catalysed by diacylglycerol kinase (ATP): IM538_01605.
- Diglucosyldiacylglycerol <=> Glycerophosphoglycoglycerolipid. Phosphatidylglycerol + Diglucosyldiacylglycerol <=> 1,2-Diacyl-sn-glycerol + Glycerophosphoglycoglycerolipid (R05081, EC 2.7.8.20). Catalysed by lipoteichoic acid synthase: IM538_03705, IM538_17150.
- alpha-Kojibiosyldiacylglycerol <=> Glycerophosphoglycoglycerolipid. Phosphatidylglycerol + alpha-Kojibiosyldiacylglycerol <=> 1,2-Diacyl-sn-glycerol + Glycerophosphoglycoglycerolipid (R10849, EC 2.7.8.20). Catalysed by lipoteichoic acid synthase: IM538_03705, IM538_17150.
- N-Acetyl-D-glucosamine 6-phosphate <=> D-Glucosamine 6-phosphate. N-Acetyl-D-glucosamine 6-phosphate + H2O <=> D-Glucosamine 6-phosphate + Acetate (R02059, EC 3.5.1.25). Catalysed by N-acetylglucosamine-6-phosphate deacetylase: nagA (IM538_02410).
- N-Acetyl-D-glucosamine 6-phosphate <=> N-Acetylmuramic acid 6-phosphate. (R)-Lactate + N-Acetyl-D-glucosamine 6-phosphate <=> N-Acetylmuramic acid 6-phosphate + H2O (R08555, EC 4.2.1.126). Catalysed by N-acetylmuramic acid 6-phosphate etherase: murQ (IM538_02365).
- 3-(Methylthio)propanoate <=> 1,2-Dihydroxy-5-(methylthio)pent-1-en-3-one. 1,2-Dihydroxy-5-(methylthio)pent-1-en-3-one + Oxygen <=> 3-(Methylthio)propanoate + Formate + CO (R07363, EC 1.13.11.53). Catalysed by 1,2-dihydroxy-3-keto-5-methylthiopentene dioxygenase: IM538_06130.
- CDP-diacylglycerol <=> Phosphatidylglycerophosphate. CDP-diacylglycerol + sn-Glycerol 3-phosphate <=> CMP + Phosphatidylglycerophosphate (R01801, EC 2.7.8.5). Catalysed by CDP-diacylglycerol---glycerol-3-phosphate 3-phosphatidyltransferase: pgsA (IM538_11190).
- Cardiolipin <=> Phosphatidylglycerol. 2 Phosphatidylglycerol <=> Cardiolipin + Glycerol (R07390, EC 2.7.8.-). Catalysed by cardiolipin synthase A/B: cls (IM538_05470), cls (IM538_22785).
- D-Glucose 6-phosphate <=> D-Glucose. ATP + D-Glucose <=> ADP + D-Glucose 6-phosphate (R00299, EC 2.7.1.2). Catalysed by glucokinase: IM538_17155.
- D-Glucose 6-phosphate <=> D-Fructose 6-phosphate (R00771, EC 5.3.1.9). Catalysed by glucose-6-phosphate isomerase: IM538_19910.
- D-Ornithine <=> 5-Amino-2-oxopentanoic acid. D-Ornithine + 2-Oxo acid <=> 5-Amino-2-oxopentanoic acid + D-Amino acid (R02459, EC 2.6.1.21). Catalysed by D-alanine transaminase: dat.
- Glutathione <=> Cys-Gly. Glutathione + H2O <=> Cys-Gly + L-Glutamate (R00494, EC 3.4.19.13). Catalysed by gamma-glutamyltranspeptidase / glutathione hydrolase: ggt (IM538_22420).
- Cys-Gly <=> Glycine + L-Cysteine. Cys-Gly + H2O <=> L-Cysteine + Glycine (R00899, EC 3.4.11.1). Catalysed by leucyl aminopeptidase: IM538_20125.
- Glutathione <=> (5-L-Glutamyl)-L-amino acid. Glutathione + L-Amino acid <=> Cys-Gly + (5-L-Glutamyl)-L-amino acid (R01262, EC 2.3.2.2). Catalysed by gamma-glutamyltranspeptidase / glutathione hydrolase: ggt.
- R-S-Glutathione <=> R-S-Cysteinylglycine. R-S-Glutathione + H2O <=> R-S-Cysteinylglycine + L-Glutamate (R03916, EC 2.3.2.2). Catalysed by gamma-glutamyltranspeptidase / glutathione hydrolase: ggt.
- R-S-Cysteinylglycine <=> S-Substituted L-cysteine. R-S-Cysteinylglycine + H2O <=> S-Substituted L-cysteine + Glycine (R04951, EC 3.4.11.1). Catalysed by leucyl aminopeptidase: IM538_20125.
- Glutathione disulfide <=> Glutathione. Hydrogen peroxide + 2 Glutathione <=> Glutathione disulfide + 2 H2O (R00274, EC 1.11.1.9). Catalysed by glutathione peroxidase: IM538_02520.
- Peptide <=> L-Proline. Peptide + H2O <=> L-Proline + Peptide (R00135, EC 3.4.11.5). Catalysed by proline iminopeptidase: IM538_07460, IM538_12165.
- 4-Hydroxy-2-oxoglutarate <=> Glyoxylate. 4-Hydroxy-2-oxoglutarate <=> Pyruvate + Glyoxylate (R00470, EC 4.1.3.42). Catalysed by 2-dehydro-3-deoxyphosphogluconate aldolase / (4S)-4-hydroxy-2-oxoglutarate aldolase: eda.
- L-Asparagine <=> L-Aspartate. ATP + L-Aspartate + Ammonia <=> AMP + Diphosphate + L-Asparagine (R00483, EC 6.3.1.1). Catalysed by aspartate--ammonia ligase: IM538_08360.
- L-Asparagine <=> L-Aspartate. L-Asparagine + H2O <=> L-Aspartate + Ammonia (R00485, EC 3.5.1.1). Catalysed by L-asparaginase: IM538_15890.
- L-Asparagine <=> L-Aspartate. ATP + L-Aspartate + L-Glutamine + H2O <=> AMP + Diphosphate + L-Asparagine + L-Glutamate (R00578, EC 6.3.5.4). Catalysed by asparagine synthase (glutamine-hydrolysing): asnB (IM538_05070), asnB (IM538_07280), IM538_16855, asnB (IM538_19340), IM538_21365.
- ITP <=> IDP. ITP + H2O <=> IDP + Orthophosphate (R00719, EC 3.6.1.73). Catalysed by inosine/xanthosine triphosphatase: IM538_19010.
- ITP <=> IMP. ITP + H2O <=> IMP + Diphosphate (R00720, EC 3.6.1.66). Catalysed by XTP/dITP diphosphohydrolase: IM538_18255.
- ITP <=> IDP. ATP + IDP <=> ADP + ITP (R00722, EC 2.7.4.6). Catalysed by nucleoside-diphosphate kinase: ndk.
- Ethanol <=> Acetaldehyde. Ethanol + NAD+ <=> Acetaldehyde + NADH + H+ (R00754, EC 1.1.1.1). Catalysed by S-(hydroxymethyl)glutathione dehydrogenase / alcohol dehydrogenase: IM538_04670, IM538_20575; acetaldehyde dehydrogenase / alcohol dehydrogenase: adhE.
- ADP-ribose <=> D-Ribose 5-phosphate. ADP-ribose + H2O <=> AMP + D-Ribose 5-phosphate (R01054, EC 3.6.1.13, 3.6.1.-). Catalysed by ADP-ribose diphosphatase: IM538_16210.
- Butanal <=> Butanoyl-CoA. Butanal + CoA + NAD+ <=> Butanoyl-CoA + NADH + H+ (R01172, EC 1.2.1.10). Catalysed by acetaldehyde dehydrogenase / alcohol dehydrogenase: adhE.
- Butanoylphosphate <=> Butanoyl-CoA. Butanoyl-CoA + Orthophosphate <=> CoA + Butanoylphosphate (R01174, EC 2.3.1.19). Catalysed by phosphate butyryltransferase: yqiS (IM538_16480).
- O-Acetyl-L-homoserine <=> L-Homocysteine. O-Acetyl-L-homoserine + Hydrogen sulfide <=> L-Homocysteine + Acetate (R01287, EC 2.5.1.49). Catalysed by O-acetylhomoserine (thiol)-lyase: IM538_20375.
- 2-Oxosuccinamate <=> Oxaloacetate. 2-Oxosuccinamate + H2O <=> Oxaloacetate + Ammonia (R00348, EC 3.5.1.3). Catalysed by omega-amidase: IM538_06105.
- Acyl-[acyl-carrier protein] <=> trans-2,3-Dehydroacyl-[acyl-carrier protein]. Acyl-[acyl-carrier protein] + NADP+ <=> trans-2,3-Dehydroacyl-[acyl-carrier protein] + NADPH + H+ (R01404, EC 1.3.1.10, 1.3.1.104). Catalysed by enoyl-[acyl-carrier protein] reductase I: fabI; enoyl-[acyl-carrier protein] reductase III: fabL.
- Cob(I)alamin <=> Cobamide coenzyme. ATP + Cob(I)alamin <=> Triphosphate + Cobamide coenzyme (R01492, EC 2.5.1.17). Catalysed by cob(I)alamin adenosyltransferase: IM538_02745.
- Deoxycytidine <=> dCMP. dCMP + H2O <=> Deoxycytidine + Orthophosphate (R01664, EC 3.1.3.89). Catalysed by 5'-deoxynucleotidase: yfbR.
- Deoxycytidine <=> dCMP. ATP + Deoxycytidine <=> ADP + dCMP (R01666, EC 2.7.1.74). Catalysed by deoxyadenosine/deoxycytidine kinase: IM538_00110.
- Butanoylphosphate <=> Butanoic acid. ATP + Butanoic acid <=> ADP + Butanoylphosphate (R01688, EC 2.7.2.7). Catalysed by butyrate kinase: IM538_16470.
- Butanoic acid <=> Butanoyl-CoA. Butanoyl-CoA + Acetate <=> Butanoic acid + Acetyl-CoA (R01179, EC 2.8.3.8). Catalysed by acetate CoA/acetoacetate CoA-transferase alpha subunit: IM538_14865; acetate CoA/acetoacetate CoA-transferase beta subunit: IM538_14860.
- (R)-S-Lactoylglutathione <=> (R)-Lactate. (R)-S-Lactoylglutathione + H2O <=> Glutathione + (R)-Lactate (R01736, EC 3.1.2.6). Catalysed by hydroxyacylglutathione hydrolase: IM538_17120.
- O-Acetyl-L-homoserine <=> L-Homoserine. Acetyl-CoA + L-Homoserine <=> CoA + O-Acetyl-L-homoserine (R01776, EC 2.3.1.31). Catalysed by homoserine O-succinyltransferase/O-acetyltransferase: metA.
- O-Acetyl-L-homoserine <=> L-Homocysteine. O-Acetyl-L-homoserine + Thiosulfate + Thioredoxin + H+ <=> L-Homocysteine + Sulfite + Thioredoxin disulfide + Acetate (R02026). Catalysed by O-acetylhomoserine (thiol)-lyase: IM538_20375.
- Imidazole-4-acetaldehyde <=> Imidazole-4-acetate. Imidazole-4-acetaldehyde + NAD+ + H2O <=> Imidazole-4-acetate + NADH + H+ (R04065, EC 1.2.1.3). Catalysed by aldehyde dehydrogenase (NAD+): IM538_02505, IM538_12555, IM538_13640.
- (S)-Lactaldehyde <=> Methylglyoxal. (S)-Lactaldehyde + NADP+ <=> Methylglyoxal + NADPH + H+ (R02260, EC 1.1.1.283). Catalysed by methylglyoxal/glyoxal reductase: IM538_12365.
- Nicotinamide-beta-riboside <=> Nicotinamide. Nicotinamide-beta-riboside + Orthophosphate <=> Nicotinamide + alpha-D-Ribose 1-phosphate (R02294, EC 2.4.2.1). Catalysed by purine-nucleoside phosphorylase: IM538_16170; purine-nucleoside phosphorylase: deoD.
- Nicotinamide D-ribonucleotide <=> NAD+. ATP + Nicotinamide D-ribonucleotide <=> Diphosphate + NAD+ (R00137, EC 2.7.7.18). Catalysed by nicotinate-nucleotide adenylyltransferase: IM538_17610.
- Deoxycytidine <=> Deoxyuridine. Deoxycytidine + H2O <=> Deoxyuridine + Ammonia (R02485, EC 3.5.4.5). Catalysed by cytidine deaminase: IM538_17420.
- Deoxyuridine <=> dUMP. ATP + Deoxyuridine <=> ADP + dUMP (R02099, EC 2.7.1.21). Catalysed by thymidine kinase: IM538_22695.
- Deoxyuridine <=> dUMP. dUMP + H2O <=> Deoxyuridine + Orthophosphate (R02102, EC 3.1.3.89). Catalysed by 5'-deoxynucleotidase: yfbR.
- Deoxyuridine <=> Uracil. Deoxyuridine + Orthophosphate <=> Uracil + 2-Deoxy-D-ribose 1-phosphate (R02484, EC 2.4.2.2, 2.4.2.1). Catalysed by pyrimidine-nucleoside phosphorylase: IM538_16165; purine-nucleoside phosphorylase: IM538_16170; purine-nucleoside phosphorylase: deoD.
- (R)-S-Lactoylglutathione <=> Methylglyoxal. (R)-S-Lactoylglutathione <=> Glutathione + Methylglyoxal (R02530, EC 4.4.1.5). Catalysed by lactoylglutathione lyase: IM538_07130.
- beta-D-Fructose 6-phosphate <=> alpha-D-Glucose 6-phosphate. alpha-D-Glucose 6-phosphate <=> beta-D-Fructose 6-phosphate (R02740, EC 5.3.1.9). Catalysed by glucose-6-phosphate isomerase: IM538_19910.
- 2-Deoxy-D-ribose 1-phosphate <=> 2-Deoxy-D-ribose 5-phosphate (R02749, EC 5.4.2.7). Catalysed by phosphopentomutase: deoB.
- 2-Deoxy-D-ribose 5-phosphate <=> D-Glyceraldehyde 3-phosphate. 2-Deoxy-D-ribose 5-phosphate <=> D-Glyceraldehyde 3-phosphate + Acetaldehyde (R01066, EC 4.1.2.4). Catalysed by deoxyribose-phosphate aldolase: deoC (IM538_17490).
- 3-Oxoacyl-[acyl-carrier protein] <=> (3R)-3-Hydroxyacyl-[acyl-carrier protein]. (3R)-3-Hydroxyacyl-[acyl-carrier protein] + NADP+ <=> 3-Oxoacyl-[acyl-carrier protein] + NADPH + H+ (R02767, EC 1.1.1.100). Catalysed by 3-oxoacyl-[acyl-carrier protein] reductase: IM538_01985, fabG, IM538_09580, IM538_09635, IM538_11170.
- (3R)-3-Hydroxyacyl-[acyl-carrier protein] <=> trans-2,3-Dehydroacyl-[acyl-carrier protein]. (3R)-3-Hydroxyacyl-[acyl-carrier protein] <=> trans-2,3-Dehydroacyl-[acyl-carrier protein] + H2O (R10208, EC 4.2.1.59). Catalysed by 3-hydroxyacyl-[acyl-carrier-protein] dehydratase: fabZ.
- UDP-N-acetylmuramoyl-L-alanine <=> UDP-N-acetylmuramoyl-L-alanyl-D-glutamate. ATP + UDP-N-acetylmuramoyl-L-alanine + D-Glutamate <=> ADP + Orthophosphate + UDP-N-acetylmuramoyl-L-alanyl-D-glutamate (R02783, EC 6.3.2.9). Catalysed by UDP-N-acetylmuramoylalanine--D-glutamate ligase: IM538_10370.
- UDP-N-acetylmuramoyl-L-alanyl-gamma-D-glutamyl-L-lysine <=> UDPMurNAc(oyl-L-Ala-D-gamma-Glu-L-Lys-D-Ala-D-Ala). ATP + UDP-N-acetylmuramoyl-L-alanyl-gamma-D-glutamyl-L-lysine + D-Alanyl-D-alanine <=> ADP + Orthophosphate + UDPMurNAc(oyl-L-Ala-D-gamma-Glu-L-Lys-D-Ala-D-Ala) (R04573, EC 6.3.2.10). Catalysed by UDP-N-acetylmuramoyl-tripeptide--D-alanyl-D-alanine ligase: IM538_01135.
- UDPMurNAc(oyl-L-Ala-D-gamma-Glu-L-Lys-D-Ala-D-Ala) <=> MurAc(oyl-L-Ala-D-gamma-Glu-L-Lys-D-Ala-D-Ala)-diphospho-undecaprenol. UDPMurNAc(oyl-L-Ala-D-gamma-Glu-L-Lys-D-Ala-D-Ala) + di-trans,poly-cis-Undecaprenyl phosphate <=> UMP + MurAc(oyl-L-Ala-D-gamma-Glu-L-Lys-D-Ala-D-Ala)-diphospho-undecaprenol (R05629, EC 2.7.8.13). Catalysed by phospho-N-acetylmuramoyl-pentapeptide-transferase: IM538_10365.
- MurAc(oyl-L-Ala-D-gamma-Glu-L-Lys-D-Ala-D-Ala)-diphospho-undecaprenol <=> Undecaprenyl-diphospho-N-acetylmuramoyl-(N-acetylglucosamine)-L-alanyl-gamma-D-glutamyl-L-lysyl-D-alanyl-D-alanine. MurAc(oyl-L-Ala-D-gamma-Glu-L-Lys-D-Ala-D-Ala)-diphospho-undecaprenol + UDP-N-acetyl-alpha-D-glucosamine <=> Undecaprenyl-diphospho-N-acetylmuramoyl-(N-acetylglucosamine)-L-alanyl-gamma-D-glutamyl-L-lysyl-D-alanyl-D-alanine + UDP (R05662, EC 2.4.1.227). Catalysed by UDP-N-acetylglucosamine--N-acetylmuramyl-(pentapeptide) pyrophosphoryl-undecaprenol N-acetylglucosamine transferase: murG, IM538_14410.
- XTP <=> Xanthosine 5'-phosphate. XTP + H2O <=> Xanthosine 5'-phosphate + Diphosphate (R02720, EC 3.6.1.66). Catalysed by XTP/dITP diphosphohydrolase: IM538_18255.
- Pantetheine <=> Pantetheine 4'-phosphate. ATP + Pantetheine <=> ADP + Pantetheine 4'-phosphate (R02971, EC 2.7.1.33). Catalysed by type I pantothenate kinase: IM538_09365; type III pantothenate kinase: IM538_00425.
- 3-Mercaptolactate <=> Mercaptopyruvate. 3-Mercaptolactate + NAD+ <=> Mercaptopyruvate + NADH + H+ (R03104, EC 1.1.1.27). Catalysed by L-lactate dehydrogenase: IM538_23105.
- UDP-N-acetylmuramoyl-L-alanine <=> UDP-N-acetylmuramate. ATP + UDP-N-acetylmuramate + L-Alanine <=> ADP + Orthophosphate + UDP-N-acetylmuramoyl-L-alanine (R03193, EC 6.3.2.8). Catalysed by UDP-N-acetylmuramate--alanine ligase: IM538_18975.
- 4-Trimethylammoniobutanal <=> 4-Trimethylammoniobutanoate. 4-Trimethylammoniobutanal + NAD+ + H2O <=> 4-Trimethylammoniobutanoate + NADH + H+ (R03283, EC 1.2.1.3). Catalysed by aldehyde dehydrogenase (NAD+): IM538_02505, IM538_12555, IM538_13640.
- 3-Hydroxyphenylacetate <=> 3,4-Dihydroxyphenylacetate. 3-Hydroxyphenylacetate + Oxygen + NADH + H+ <=> 3,4-Dihydroxyphenylacetate + NAD+ + H2O (R03299, EC 1.14.14.9). Catalysed by 4-hydroxyphenylacetate 3-monooxygenase: hpaB.
- 2',3'-Cyclic AMP <=> 3'-AMP. 2',3'-Cyclic AMP + H2O <=> 3'-AMP (R03537, EC 3.1.4.16). Catalysed by 2',3'-cyclic-nucleotide 2'-phosphodiesterase / 3'-nucleotidase: IM538_06225; 2',3'-cyclic-nucleotide 2'-phosphodiesterase: IM538_11210.
- 3'-AMP <=> Adenosine. 3'-AMP + H2O <=> Adenosine + Orthophosphate (R01562, EC 3.1.3.6). Catalysed by 2',3'-cyclic-nucleotide 2'-phosphodiesterase / 3'-nucleotidase: IM538_06225.
- 2',3'-Cyclic UMP <=> 3'-UMP. 2',3'-Cyclic UMP + H2O <=> 3'-UMP (R03538, EC 3.1.4.16). Catalysed by 2',3'-cyclic-nucleotide 2'-phosphodiesterase / 3'-nucleotidase: IM538_06225; 2',3'-cyclic-nucleotide 2'-phosphodiesterase: IM538_11210.
- 3'-UMP <=> Uridine. 3'-UMP + H2O <=> Uridine + Orthophosphate (R01877, EC 3.1.3.6). Catalysed by 2',3'-cyclic-nucleotide 2'-phosphodiesterase / 3'-nucleotidase: IM538_06225.
- Carbamate <=> Carbamoyl phosphate. ATP + Carbamate <=> ADP + Carbamoyl phosphate (R01395, EC 6.3.5.5). Catalysed by carbamoyl-phosphate synthase large subunit: carB; carbamoyl-phosphate synthase small subunit: carA.
- D-Allose 6-phosphate <=> D-Allulose 6-phosphate (R09030, EC 5.3.1.6). Catalysed by ribose 5-phosphate isomerase B: rpiB.
- L-Selenocysteine <=> L-Alanine + Hydrogen selenide. L-Selenocysteine + Reduced acceptor <=> Hydrogen selenide + L-Alanine + Acceptor (R03599, EC 4.4.1.16). Catalysed by cysteine desulfurase / selenocysteine lyase: IM538_20340.
- Hydrogen selenide <=> Selenophosphoric acid. ATP + Hydrogen selenide + H2O <=> AMP + Selenophosphoric acid + Orthophosphate (R03595, EC 2.7.9.3). Catalysed by selenide, water dikinase: selD (IM538_11680).
- Selenophosphoric acid <=> L-Selenocysteinyl-tRNA(Sec). L-Seryl-tRNA(Sec) + Selenophosphoric acid <=> L-Selenocysteinyl-tRNA(Sec) + Orthophosphate (R08219, EC 2.9.1.1). Catalysed by L-seryl-tRNA(Ser) seleniumtransferase: IM538_11420.
- Glutaminyl-tRNA <=> L-Glutamine. ATP + L-Glutamine + tRNA(Gln) <=> AMP + Diphosphate + Glutaminyl-tRNA (R03652, EC 6.1.1.18). Catalysed by glutaminyl-tRNA synthetase: IM538_02085.
- Phylloquinone <=> Phylloquinol. Phylloquinone + NADH + H+ <=> Phylloquinol + NAD+ (R03816, EC 1.6.5.2). Catalysed by NAD(P)H dehydrogenase (quinone): IM538_21095; NAD(P)H dehydrogenase (quinone): wrbA.
- Glutaminyl-tRNA <=> L-Glutamyl-tRNA(Gln). Glutaminyl-tRNA + L-Glutamate + Orthophosphate + ADP <=> L-Glutamyl-tRNA(Gln) + L-Glutamine + ATP + H2O (R03905, EC 6.3.5.7). Catalysed by aspartyl-tRNA(Asn)/glutamyl-tRNA(Gln) amidotransferase subunit A: gatA (IM538_01585); aspartyl-tRNA(Asn)/glutamyl-tRNA(Gln) amidotransferase subunit B: gatB (IM538_01590); aspartyl-tRNA(Asn)/glutamyl-tRNA(Gln) amidotransferase subunit C: gatC (IM538_01580).
- L-Glutamyl-tRNA(Gln) <=> L-Glutamate. ATP + L-Glutamate + tRNA(Gln) <=> AMP + Diphosphate + L-Glutamyl-tRNA(Gln) (R03651, EC 6.1.1.24). Catalysed by nondiscriminating glutamyl-tRNA synthetase: IM538_00615.
- 2',3'-Cyclic CMP <=> 3'-CMP. 2',3'-Cyclic CMP + H2O <=> 3'-CMP (R03929, EC 3.1.4.16). Catalysed by 2',3'-cyclic-nucleotide 2'-phosphodiesterase / 3'-nucleotidase: IM538_06225; 2',3'-cyclic-nucleotide 2'-phosphodiesterase: IM538_11210.
- 3'-CMP <=> Cytidine. 3'-CMP + H2O <=> Cytidine + Orthophosphate (R02370, EC 3.1.3.6). Catalysed by 2',3'-cyclic-nucleotide 2'-phosphodiesterase / 3'-nucleotidase: IM538_06225.
- 3-Hydroxyisovaleryl-CoA <=> 3-Methylcrotonyl-CoA. 3-Hydroxyisovaleryl-CoA <=> 3-Methylcrotonyl-CoA + H2O (R04137, EC 4.2.1.17). Catalysed by enoyl-CoA hydratase: IM538_12565.
- (2S,3S)-3-Hydroxy-2-methylbutanoyl-CoA <=> 2-Methylbut-2-enoyl-CoA. (2S,3S)-3-Hydroxy-2-methylbutanoyl-CoA <=> 2-Methylbut-2-enoyl-CoA + H2O (R04204, EC 4.2.1.17). Catalysed by enoyl-CoA hydratase: IM538_12565.
- 2-Methylbut-2-enoyl-CoA <=> (S)-2-Methylbutanoyl-CoA. (S)-2-Methylbutanoyl-CoA + Acceptor <=> 2-Methylbut-2-enoyl-CoA + Reduced acceptor (R03172, EC 1.3.8.1, 1.3.8.7). Catalysed by butyryl-CoA dehydrogenase: IM538_22760; acyl-CoA dehydrogenase: IM538_04440, IM538_09660.
- 5-Hydroxyindoleacetaldehyde <=> 5-Hydroxyindoleacetate. 5-Hydroxyindoleacetaldehyde + NAD+ + H2O <=> 5-Hydroxyindoleacetate + H+ + NADH (R04903, EC 1.2.1.3). Catalysed by aldehyde dehydrogenase (NAD+): IM538_02505, IM538_12555, IM538_13640.
- L-Selenocystathionine <=> Selenohomocysteine. L-Selenocystathionine + H2O <=> Selenohomocysteine + Ammonia + Pyruvate (R04941, EC 4.4.1.13). Catalysed by cysteine-S-conjugate beta-lyase: IM538_19955.
- Selenohomocysteine <=> L-Selenomethionine. Selenohomocysteine + 5-Methyltetrahydropteroyltri-L-glutamate <=> L-Selenomethionine + Tetrahydropteroyltri-L-glutamate (R09365, EC 2.1.1.13). Catalysed by 5-methyltetrahydrofolate--homocysteine methyltransferase: metH; methionine synthase / methylenetetrahydrofolate reductase (NADH): IM538_05125.
- L-Selenomethionine <=> Methaneselenol. L-Selenomethionine + H2O <=> Methaneselenol + Ammonia + 2-Oxobutanoate (R04770, EC 4.4.1.11). Catalysed by methionine-gamma-lyase: megL.
- L-Selenomethionine <=> Selenomethionyl-tRNA(Met). ATP + L-Selenomethionine + tRNA(Met) <=> AMP + Diphosphate + Selenomethionyl-tRNA(Met) (R04773, EC 6.1.1.10). Catalysed by methionyl-tRNA synthetase: metG (IM538_00255).
- 2',3'-Cyclic GMP <=> Guanosine 3'-phosphate. 2',3'-Cyclic GMP + H2O <=> Guanosine 3'-phosphate (R05135, EC 3.1.4.16). Catalysed by 2',3'-cyclic-nucleotide 2'-phosphodiesterase / 3'-nucleotidase: IM538_06225; 2',3'-cyclic-nucleotide 2'-phosphodiesterase: IM538_11210.
- Guanosine 3'-phosphate <=> Guanosine. Guanosine 3'-phosphate + H2O <=> Guanosine + Orthophosphate (R02148, EC 3.1.3.6). Catalysed by 2',3'-cyclic-nucleotide 2'-phosphodiesterase / 3'-nucleotidase: IM538_06225.
- trans-3-Chloroacrylic acid <=> trans-3-Chloroallyl aldehyde. trans-3-Chloroallyl aldehyde + H2O <=> trans-3-Chloroacrylic acid + 2 H+ (R05237, EC 1.2.1.3). Catalysed by aldehyde dehydrogenase (NAD+): IM538_02505, IM538_12555, IM538_13640.
- trans-3-Chloroallyl aldehyde <=> trans-3-Chloro-2-propene-1-ol. trans-3-Chloro-2-propene-1-ol + NAD+ <=> trans-3-Chloroallyl aldehyde + NADH + H+ (R05233, EC 1.1.1.1). Catalysed by S-(hydroxymethyl)glutathione dehydrogenase / alcohol dehydrogenase: IM538_04670, IM538_20575; acetaldehyde dehydrogenase / alcohol dehydrogenase: adhE.
- cis-3-Chloroacrylic acid <=> cis-3-Chloroallyl aldehyde. cis-3-Chloroallyl aldehyde + H2O <=> cis-3-Chloroacrylic acid + 2 H+ (R05238, EC 1.2.1.3). Catalysed by aldehyde dehydrogenase (NAD+): IM538_02505, IM538_12555, IM538_13640.
- cis-3-Chloroallyl aldehyde <=> cis-3-Chloro-2-propene-1-ol. cis-3-Chloro-2-propene-1-ol + NAD+ <=> cis-3-Chloroallyl aldehyde + NADH + H+ (R05234, EC 1.1.1.1). Catalysed by S-(hydroxymethyl)glutathione dehydrogenase / alcohol dehydrogenase: IM538_04670, IM538_20575; acetaldehyde dehydrogenase / alcohol dehydrogenase: adhE.
- Chloroacetic acid <=> Chloroacetaldehyde. Chloroacetaldehyde + NAD+ + H2O <=> Chloroacetic acid + NADH + H+ (R05286, EC 1.2.1.3). Catalysed by aldehyde dehydrogenase (NAD+): IM538_02505, IM538_12555, IM538_13640.
- 4-Chlorocatechol <=> 5-Chloro-2-hydroxymuconic semialdehyde. 4-Chlorocatechol + Oxygen <=> 5-Chloro-2-hydroxymuconic semialdehyde (R05406, EC 1.13.11.2). Catalysed by catechol 2,3-dioxygenase: IM538_03095, IM538_23180.
- L-Allothreonine <=> Glycine. L-Allothreonine <=> Glycine + Acetaldehyde (R06171, EC 4.1.2.48). Catalysed by threonine aldolase: IM538_19505.
- scyllo-Inositol <=> 2,4,6/3,5-Pentahydroxycyclohexanone. scyllo-Inositol + NADP+ <=> 2,4,6/3,5-Pentahydroxycyclohexanone + NADPH + H+ (R09954, EC 1.1.1.-). Catalysed by scyllo-inositol 2-dehydrogenase (NADP+): IM538_06540.
- Maltose 6'-phosphate <=> Maltose. Maltose 6'-phosphate + H2O <=> Maltose + Orthophosphate (R10486, EC 3.1.3.90). Catalysed by maltose 6'-phosphate phosphatase: IM538_09425.
- Isomaltose <=> D-Glucose. Isomaltose + H2O <=> alpha-D-Glucose + D-Glucose (R01718, EC 3.2.1.10). Catalysed by oligo-1,6-glucosidase: IM538_03755.
- Acyl-[acyl-carrier protein] <=> Acyl phosphate. Acyl-[acyl-carrier protein] + Orthophosphate <=> Acyl phosphate + Acyl-carrier protein (R12240, EC 2.3.1.274). Catalysed by phosphate acyltransferase: plsX (IM538_10660).
- Acyl-[acyl-carrier protein] + Malonyl-[acyl-carrier protein] <=> 3-Oxoacyl-[acyl-carrier protein] + CO2 + Acyl-carrier protein (R02768, EC 2.3.1.179). Catalysed by 3-oxoacyl-[acyl-carrier-protein] synthase II: fabF.

Other genes on the map:
- atpB (IM538_22590): F-type H+-transporting ATPase subunit a [K02108]
- atpF (IM538_22580): F-type H+-transporting ATPase subunit b [K02109]
- atpE (IM538_22585): F-type H+-transporting ATPase subunit c [K02110]
- atpA (IM538_22570): F0F1 ATP synthase subunit alpha [K02111; EC 7.1.2.2, 7.2.2.1]
- IM538_09520: hypothetical protein [K02112; EC 7.1.2.2, 7.2.2.1]
- atpD (IM538_22560): F0F1 ATP synthase subunit beta [K02112; EC 7.1.2.2, 7.2.2.1]
- IM538_22555: F0F1 ATP synthase subunit epsilon [K02114]
- IM538_02540: cbb3-type cytochrome c oxidase subunit I [K02274; EC 7.1.1.9]
- ctaD (IM538_10150): cytochrome c oxidase subunit I [K02274; EC 7.1.1.9]
- IM538_15360: b(o/a)3-type cytochrome-c oxidase subunit 1 [K02274; EC 7.1.1.9]
- IM538_02535: cytochrome c oxidase subunit II [K02275; EC 7.1.1.9]
- coxB (IM538_10145): cytochrome c oxidase subunit II [K02275; EC 7.1.1.9]
- IM538_15355: cytochrome c oxidase subunit II [K02275; EC 7.1.1.9]
- IM538_10155: cytochrome (ubi)quinol oxidase subunit III [K02276; EC 7.1.1.9]
- ctaF (IM538_10160): cytochrome c oxidase subunit IVB [K02277; EC 7.1.1.9]
- nagB (IM538_02415): glucosamine-6-phosphate deaminase [K02564; EC 3.5.99.6]
- IM538_18915: penicillin-binding protein 1B [K03693]
- IM538_20165: NAD(P)/FAD-dependent oxidoreductase [K03885; EC 1.6.5.9]
- IM538_20200: NAD(P)/FAD-dependent oxidoreductase [K03885; EC 1.6.5.9]
- IM538_15680: ubiquinol-cytochrome c reductase iron-sulfur subunit [K03886; EC 7.1.1.8]
- qcrB (IM538_15675): menaquinol-cytochrome c reductase cytochrome b subunit [K03887; EC 7.1.1.8]
- IM538_15670: c-type cytochrome [K03888; EC 7.1.1.8]
- IM538_15550: PBP1A family penicillin-binding protein [K05366; EC 2.4.99.28, 3.4.16.4]
- IM538_00085: D-alanyl-D-alanine carboxypeptidase [K07258; EC 3.4.16.4]
- IM538_04150: D-alanyl-D-alanine carboxypeptidase [K07258; EC 3.4.16.4]
- IM538_16025: D-alanyl-D-alanine carboxypeptidase [K07258; EC 3.4.16.4]
- IM538_16160: D-alanyl-D-alanine carboxypeptidase [K07258; EC 3.4.16.4]
- IM538_20535: D-alanyl-D-alanine carboxypeptidase [K07258; EC 3.4.16.4]
- dacB (IM538_12680): D-alanyl-D-alanine carboxypeptidase/D-alanyl-D-alanine-endopeptidase [K07259; EC 3.4.16.4, 3.4.21.-]
- IM538_14535: M15 family metallopeptidase [K07260; EC 3.4.17.14]
- IM538_10350: stage V sporulation protein D (sporulation-specific penicillin-binding protein) [K08384]
- IM538_10345: penicillin-binding protein 2B [K08724]
- crtI (IM538_13645): phytoene desaturase [K10210; EC 1.14.99.44]
- IM538_04225: PBP1A family penicillin-binding protein [K12555; EC 2.4.99.28, 3.4.16.4]
- IM538_04695: PBP1A family penicillin-binding protein [K12555; EC 2.4.99.28, 3.4.16.4]
- IM538_08440: DoxX family protein [K16937; EC 1.8.5.2]
- IM538_22235: DoxX family protein [K16937; EC 1.8.5.2]
- IM538_22280: DoxX family protein [K16937; EC 1.8.5.2]
- IM538_22830: PBP1A family penicillin-binding protein [K21464; EC 2.4.99.28, 3.4.16.4]
- IM538_17250: penicillin-binding protein A [K21465]

Modules complete in this genome:
- Lysine biosynthesis, DAP aminotransferase pathway, aspartate => lysine (M00527)
- Cysteine biosynthesis, serine => cysteine (M00021)
- Shikimate pathway, phosphoenolpyruvate + erythrose-4P => chorismate (M00022)
- Riboflavin biosynthesis, plants and bacteria, GTP => riboflavin/FMN/FAD (M00125)
- C10-C20 isoprenoid biosynthesis, bacteria (M00364)
- Histidine biosynthesis, PRPP => histidine (M00026)
- Pyrimidine degradation, uracil => beta-alanine, thymine => 3-aminoisobutanoate (M00046)
- De novo purine biosynthesis, PRPP + glutamine => IMP (M00048)
- Adenine ribonucleotide biosynthesis, IMP => ADP,ATP (M00049)
- Guanine ribonucleotide biosynthesis, IMP => GDP,GTP (M00050)
- Pyrimidine ribonucleotide biosynthesis, UMP => UDP/UTP,CDP/CTP (M00052)
- Deoxyribonucleotide biosynthesis, ADP/GDP/CDP/UDP => dATP/dGTP/dCTP/dUTP (M00053)
- Methionine salvage pathway (M00034)
- beta-Oxidation, acyl-CoA synthesis (M00086)
- Polyamine biosynthesis, arginine => agmatine => putrescine => spermidine (M00133)
- CMP-KDO biosynthesis, ribulose-5P => CMP-KDO (M00063)
- C1-unit interconversion, prokaryotes (M00140)
- Histidine degradation, histidine => N-formiminoglutamate => glutamate (M00045)
- Citrate cycle, first carbon oxidation, oxaloacetate => 2-oxoglutarate (M00010)
- Citrate cycle, second carbon oxidation, 2-oxoglutarate => oxaloacetate (M00011)
- Glyoxylate cycle (M00012)
- Glycolysis, core module involving three-carbon compounds (M00002)
- Gluconeogenesis, oxaloacetate => fructose-6P (M00003)
- PRPP biosynthesis, ribose-5P => PRPP (M00005)
- Glycolysis (Embden-Meyerhof pathway), glucose => pyruvate (M00001)
- NAD biosynthesis, aspartate => quinolinate => NAD (M00115)
- Menaquinone biosynthesis, chorismate (+ polyprenyl-PP) => menaquinol (M00116)
- Lysine biosynthesis, acetyl-DAP pathway, aspartate => lysine (M00525)
- Pentose phosphate pathway, non-oxidative phase, fructose-6P => ribose-5P (M00007)
- Proline biosynthesis, glutamate => proline (M00015)
- Threonine biosynthesis, aspartate => homoserine => threonine (M00018)
- Coenzyme A biosynthesis, pantothenate => CoA (M00120)
- Heme biosynthesis, plants and bacteria, glutamate => heme (M00121)
- C5 isoprenoid biosynthesis, non-mevalonate pathway (M00096)
- Lycopene biosynthesis, geranylgeranyl-PP => lycopene (M00097)
- Cytochrome bc1 complex respiratory unit (M00151)
- Cytochrome c oxidase, prokaryotes (M00155)
- UDP-Glc biosynthesis, Glc => UDP-Glc (M00549)
- Glycine cleavage system (M00621)
- Cytochrome aa3-600 menaquinol oxidase (M00416)
- Assimilatory nitrate reduction, nitrate => ammonia (M00531)
- F-type ATPase, prokaryotes and chloroplasts (M00157)
- Phosphate acetyltransferase-acetate kinase pathway, acetyl-CoA => acetate (M00579)
- Fatty acid biosynthesis, elongation (M00083)
- Pyruvate oxidation, pyruvate => acetyl-CoA (M00307)
- beta-Oxidation (M00087)
- Phosphatidylcholine (PC) biosynthesis, PE => PC (M00091)
- Phosphatidylethanolamine (PE) biosynthesis, PA => PS => PE (M00093)
- Glycogen biosynthesis, glucose-1P => glycogen/starch (M00854)
- Lipoic acid biosynthesis, animals and bacteria, octanoyl-ACP => dihydrolipoyl-H => dihydrolipoyl-E2 (M00883)
- Molybdenum cofactor biosynthesis, GTP => molybdenum cofactor (M00880)
- Proline degradation, proline => glutamate (M00970)
- Proline metabolism (M00972)
- Heme biosynthesis, bacteria, glutamyl-tRNA => coproporphyrin III => heme (M00926)
- UDP-GlcNAc biosynthesis, prokaryotes, Fru-6P => UDP-GlcNAc (M00909)
- Pyridoxal phosphate biosynthesis, R5P + glyceraldehyde-3P + glutamine => pyridoxal-P (M00916)
- UDP-MurNAc biosynthesis, Fru-6P => UDP-MurNAc (M00995)
- UDP-GalNAcA biosynthesis, UDP-GlcNAc => UDP-GalNAcA (M01036)
- PreQ1 biosynthesis, GTP => 7-Aminomethyl-7-deazaguanine (M00988)

Related pathways:
- Glycolysis / Gluconeogenesis; Citrate cycle (TCA cycle); Pentose phosphate pathway; Pentose and glucuronate interconversions; Fructose and mannose metabolism; Galactose metabolism; Ascorbate and aldarate metabolism; Fatty acid biosynthesis; Fatty acid degradation; Mycolic acid biosynthesis; Ubiquinone and other terpenoid-quinone biosynthesis; Oxidative phosphorylation; Arginine biosynthesis; Purine metabolism; Pyrimidine metabolism; Alanine, aspartate and glutamate metabolism; Glycine, serine and threonine metabolism; Monobactam biosynthesis; Cysteine and methionine metabolism; Valine, leucine and isoleucine degradation; Valine, leucine and isoleucine biosynthesis; Lysine biosynthesis; Lysine degradation; Arginine and proline metabolism; Carbapenem biosynthesis; Histidine metabolism; Tyrosine metabolism; Phenylalanine metabolism; Benzoate degradation; Tryptophan metabolism; Phenylalanine, tyrosine and tryptophan biosynthesis; Novobiocin biosynthesis; beta-Alanine metabolism; Taurine and hypotaurine metabolism; Selenocompound metabolism; Cyanoamino acid metabolism; D-Amino acid metabolism; Glutathione metabolism; Starch and sucrose metabolism; Amino sugar and nucleotide sugar metabolism; Streptomycin biosynthesis; Biosynthesis of various nucleotide sugars; O-Antigen repeat unit biosynthesis; Exopolysaccharide biosynthesis; Peptidoglycan biosynthesis; Teichoic acid biosynthesis; Glycerolipid metabolism; Inositol phosphate metabolism; Glycerophospholipid metabolism; alpha-Linolenic acid metabolism; Pyruvate metabolism; Dioxin degradation; Xylene degradation; Chloroalkane and chloroalkene degradation; Naphthalene degradation; Aminobenzoate degradation; Glyoxylate and dicarboxylate metabolism; Propanoate metabolism; Styrene degradation; Butanoate metabolism; C5-Branched dibasic acid metabolism; One carbon pool by folate; Methane metabolism; Carbon fixation by Calvin cycle; Other carbon fixation pathways; Thiamine metabolism; Riboflavin metabolism; Vitamin B6 metabolism; Nicotinate and nicotinamide metabolism; Pantothenate and CoA biosynthesis; Biotin metabolism; Lipoic acid metabolism; Folate biosynthesis; Porphyrin metabolism; Terpenoid backbone biosynthesis; Carotenoid biosynthesis; Pinene, camphor and geraniol degradation; Nitrogen metabolism; Sulfur metabolism; Steroid degradation; Biosynthesis of various plant secondary metabolites
